Model Exported from COBRA Toolbox (LucaKristinas/msc-thesis-metabolism-to-ecology): Porphyrin and chlorophyll Metabolism
Organism: an organism or community that the file does not name
9 reactions and 3 genes.

1. uroporphyrinogen methyltransferase (UPP3MT), EC 2.1.1.107
   2 S-Adenosyl-L-methionine + Uroporphyrinogen III => H+ + 2 S-Adenosyl-L-homocysteine + dihydrosirohydrochlorin  (cytosol)

2. sirohydrochlorin dehydrogenase (NAD); precorrin-2 oxidase (NAD) (SHCHD2), EC 1.3.1.76
   NAD+ + dihydrosirohydrochlorin => H+ + NADH + sirohydrochlorin  (cytosol)
   Note: http://www.chem.qmul.ac.uk/iubmb/enzyme/EC1/3/1/76.html

3. sirohydrochlorin ferrochelatase (SHCHF), EC 4.99.1.4
   sirohydrochlorin + Fe2+ => 3 H+ + Siroheme  (cytosol)
   Note: http://www.chem.qmul.ac.uk/iubmb/enzyme/EC4/99/1/4.html

4. cob(I)alamin adenosyltransferase (CBLAT), EC 2.5.1.17
   ATP + H+ + Cob(I)alamin <=> Adenosylcobalamin + Inorganic triphosphate  (cytosol)

5. uroporphyrinogen decarboxylase (uroporphyrinogen III) (UPPDC1), EC 4.1.1.37
   4 H+ + Uroporphyrinogen III => 4 CO2 + Coproporphyrinogen III  (cytosol)

6. coproporphyrinogen III oxidase, anaerobic; coproporphyrinogen-III:S-adenosyl-L-methionine, oxidoreductase (decarboxylating) (CPPPGO2), EC 1.3.99.22
   2 S-Adenosyl-L-methionine + Coproporphyrinogen III => 2 L-Methionine + 2 CO2 + Protoporphyrinogen IX + 2 5'-Deoxyadenosine  (cytosol)
   Genes: G_I3242_04000 [I3242_04000]

7. protoporphyrinogen oxidase (anaerobic) (PPPGO3), EC 1.3.3.4
   3 Fumarate + Protoporphyrinogen IX => 3 Succinate + Protoporphyrin  (cytosol)
   Genes: G_I3242_01220 [I3242_01220]

8. coproporphyrinogen oxidase (O2 required) (CPPPGO), EC 1.3.3.3
   2 H+ + Coproporphyrinogen III + O2 => 2 H2O + 2 CO2 + Protoporphyrinogen IX  (cytosol)
   Genes: G_I3242_04000 [I3242_04000]

9. GTP diphosphokinase (GTPDPK), EC 2.7.6.5
   ATP + GTP => H+ + AMP + Guanosine 3'-diphosphate 5'-triphosphate  (cytosol)
   Genes: G_I3242_06100 [I3242_06100]